putrescine degradation II in an organism or community that the file does not name
Subsystem of SGB_006 (petemeng/metagenomics-best-practices), a genome-scale metabolic model of an organism or community that the file does not name. It holds 4 reactions and 10 genes.

reaction | equation | compartment | EC | gene rule | PMID
glutamate putrescine ligase | ATP + L-Glutamate + Putrescine => Phosphate + H+ + ADP + gamma-L-Glutamylputrescine | cytosol | 6.3.1.11 | SGB_006__k141_45249_1 | -
rxn05124 | H2O + O2 + gamma-L-Glutamylputrescine => H2O2 + NH3 + gamma-glutamyl-gamma-butyraldehyde | cytosol | 1.4.3.-, 1.4.3.M3 | SGB_006__k141_14579_2 or SGB_006__k141_45249_4 or SGB_006__k141_589_1 | -
gamma-glutamyl-gamma aminobutyric acid dehydrogenase | H2O + NADP + gamma-glutamyl-gamma-butyraldehyde => 2 H+ + NADPH + gamma-Glutamyl-GABA | cytosol | 1.2.1.99 | SGB_006__k141_14579_1 or SGB_006__k141_37182_3 or SGB_006__k141_39141_5 or SGB_006__k141_42288_2 or SGB_006__k141_51712_1 or SGB_006__k141_51712_3 | -
4-(Glutamylamino)butanoate amidohydrolase | H2O + gamma-Glutamyl-GABA <=> L-Glutamate + GABA | cytosol | 3.5.1.94 | - | -